Toluene degradation - Escherichia coli P12b
KEGG pathway elp00623
Organism: Escherichia coli P12b (Prokaryotes > Bacteria > Enterobacteria > Escherichia)
The steps and any description are KEGG's general ones. This genome's genes are matched to them by orthology.
Class: Metabolism > Xenobiotics biodegradation and metabolism

## Reactions
  3-Chloro-2-methyldienelactone => 3-Chloro-2-methylmaleylacetate. 3-Chloro-2-methyldienelactone + H2O <=> 3-Chloro-2-methylmaleylacetate (R09220, EC 3.1.1.45). Catalysed by carboxymethylenebutenolidase: P12B_c3101, P12B_c3102.
  2-Chloro-5-methyl-cis-dienelactone => 2-Chloro-5-methylmaleylacetate. 2-Chloro-5-methyl-cis-dienelactone + H2O <=> 2-Chloro-5-methylmaleylacetate (R09222, EC 3.1.1.45). Catalysed by carboxymethylenebutenolidase: P12B_c3101, P12B_c3102.
